Pathway: Biosynthesis of secondary metabolites - Helicobacter ailurogastricus (part 1 of 2)
KEGG pathway hail01110
Organism: Helicobacter ailurogastricus (Prokaryotes > Bacteria > Campylobacterota > Helicobacter)
Derived from the reference map by orthology, which does not show that the pathway is active here.
Class: Pathway map

## Shikimate pathway, phosphoenolpyruvate + erythrose-4P => chorismate (module M00022, complete in this genome)
(1) Phosphoenolpyruvate + D-Erythrose 4-phosphate <=> 2-Dehydro-3-deoxy-D-arabino-heptonate 7-phosphate. Phosphoenolpyruvate + D-Erythrose 4-phosphate + H2O <=> 2-Dehydro-3-deoxy-D-arabino-heptonate 7-phosphate + Orthophosphate (R01826, EC 2.5.1.54). Catalysed by 3-deoxy-7-phosphoheptulonate synthase: ASB7_03400.
(2) 2-Dehydro-3-deoxy-D-arabino-heptonate 7-phosphate <=> 3-Dehydroquinate. 2-Dehydro-3-deoxy-D-arabino-heptonate 7-phosphate <=> 3-Dehydroquinate + Orthophosphate (R03083, EC 4.2.3.4). Catalysed by 3-dehydroquinate synthase: aroB (ASB7_04960).
(3) 3-Dehydroquinate <=> 3-Dehydroshikimate. 3-Dehydroquinate <=> 3-Dehydroshikimate + H2O (R03084, EC 4.2.1.10). Catalysed by 3-dehydroquinate dehydratase II: aroQ (ASB7_16590).
(4) 3-Dehydroshikimate <=> Shikimate. Shikimate + NADP+ <=> 3-Dehydroshikimate + NADPH + H+ (R02413, EC 1.1.1.25). Catalysed by shikimate dehydrogenase: aroE (ASB7_10740).
(5) Shikimate <=> Shikimate 3-phosphate. ATP + Shikimate <=> ADP + Shikimate 3-phosphate (R02412, EC 2.7.1.71). Catalysed by shikimate kinase: aroK (ASB7_12410).
(6) Shikimate 3-phosphate <=> 5-O-(1-Carboxyvinyl)-3-phosphoshikimate. Phosphoenolpyruvate + Shikimate 3-phosphate <=> Orthophosphate + 5-O-(1-Carboxyvinyl)-3-phosphoshikimate (R03460, EC 2.5.1.19). Catalysed by 3-phosphoshikimate 1-carboxyvinyltransferase: ASB7_00450.
(7) 5-O-(1-Carboxyvinyl)-3-phosphoshikimate <=> Chorismate. 5-O-(1-Carboxyvinyl)-3-phosphoshikimate <=> Chorismate + Orthophosphate (R01714, EC 4.2.3.5). Catalysed by chorismate synthase: aroC (ASB7_08830).

## Tryptophan biosynthesis, chorismate => tryptophan (module M00023, complete in this genome)
(1) Chorismate <=> Anthranilate. Chorismate + Ammonia <=> Anthranilate + Pyruvate + H2O (R00985, EC 4.1.3.27). Catalysed by anthranilate synthase component I: ASB7_08580; anthranilate synthase component II: trpG (ASB7_08590). Alternatively: Chorismate + L-Glutamine <=> Anthranilate + Pyruvate + L-Glutamate (R00986, EC 4.1.3.27). Catalysed by anthranilate synthase component I: ASB7_08580; anthranilate synthase component II: trpG.
(2) Anthranilate <=> N-(5-Phospho-D-ribosyl)anthranilate. N-(5-Phospho-D-ribosyl)anthranilate + Diphosphate <=> Anthranilate + 5-Phospho-alpha-D-ribose 1-diphosphate (R01073, EC 2.4.2.18). Catalysed by anthranilate phosphoribosyltransferase: trpD (ASB7_06550).
(3) N-(5-Phospho-D-ribosyl)anthranilate <=> 1-(2-Carboxyphenylamino)-1-deoxy-D-ribulose 5-phosphate (R03509, EC 5.3.1.24). Catalysed by indole-3-glycerol phosphate synthase / phosphoribosylanthranilate isomerase: trpC (ASB7_06540).
(4) 1-(2-Carboxyphenylamino)-1-deoxy-D-ribulose 5-phosphate <=> Indoleglycerol phosphate. 1-(2-Carboxyphenylamino)-1-deoxy-D-ribulose 5-phosphate <=> Indoleglycerol phosphate + CO2 + H2O (R03508, EC 4.1.1.48). Catalysed by indole-3-glycerol phosphate synthase: ASB7_03040; indole-3-glycerol phosphate synthase / phosphoribosylanthranilate isomerase: trpC.
(5) Indoleglycerol phosphate <=> L-Tryptophan. L-Serine + Indoleglycerol phosphate <=> L-Tryptophan + D-Glyceraldehyde 3-phosphate + H2O (R02722, EC 4.2.1.20). Catalysed by tryptophan synthase alpha chain: trpA (ASB7_13560); tryptophan synthase beta chain: trpB (ASB7_06530).

## Threonine biosynthesis, aspartate => homoserine => threonine (module M00018, complete in this genome)
(1) L-Aspartate <=> 4-Phospho-L-aspartate. ATP + L-Aspartate <=> ADP + 4-Phospho-L-aspartate (R00480, EC 2.7.2.4). Catalysed by aspartate kinase: lysC (ASB7_02970).
(2) 4-Phospho-L-aspartate <=> L-Aspartate 4-semialdehyde. L-Aspartate 4-semialdehyde + Orthophosphate + NADP+ <=> 4-Phospho-L-aspartate + NADPH + H+ (R02291, EC 1.2.1.11). Catalysed by aspartate-semialdehyde dehydrogenase: asd (ASB7_06600).
(3) L-Aspartate 4-semialdehyde <=> L-Homoserine. L-Homoserine + NAD+ <=> L-Aspartate 4-semialdehyde + NADH + H+ (R01773, EC 1.1.1.3). Catalysed by homoserine dehydrogenase: ASB7_02460. Alternatively: L-Homoserine + NADP+ <=> L-Aspartate 4-semialdehyde + NADPH + H+ (R01775, EC 1.1.1.3). Catalysed by homoserine dehydrogenase: ASB7_02460.
(4) L-Homoserine <=> O-Phospho-L-homoserine. ATP + L-Homoserine <=> ADP + O-Phospho-L-homoserine (R01771, EC 2.7.1.39). Catalysed by homoserine kinase: thrB (ASB7_10090).
(5) O-Phospho-L-homoserine <=> L-Threonine. O-Phospho-L-homoserine + H2O <=> L-Threonine + Orthophosphate (R01466, EC 4.2.3.1). Catalysed by threonine synthase: thrC (ASB7_01960).

## Cysteine biosynthesis, serine => cysteine (module M00021, complete in this genome)
(1) L-Serine <=> O-Acetyl-L-serine. L-Serine + Acetyl-CoA <=> O-Acetyl-L-serine + CoA (R00586, EC 2.3.1.30). Catalysed by serine O-acetyltransferase: cysE (ASB7_07710).
(2) O-Acetyl-L-serine + Hydrogen sulfide <=> L-Cysteine. O-Acetyl-L-serine + Hydrogen sulfide <=> L-Cysteine + Acetate (R00897, EC 2.5.1.47). Catalysed by cysteine synthase: cysM (ASB7_01740), cysK1 (ASB7_07720).

## Riboflavin biosynthesis, plants and bacteria, GTP => riboflavin/FMN/FAD (module M00125, partly present)
(1) GTP <=> 2,5-Diamino-6-(5-phospho-D-ribosylamino)pyrimidin-4(3H)-one. GTP + 4 H2O <=> Formate + 2,5-Diamino-6-(5-phospho-D-ribosylamino)pyrimidin-4(3H)-one + 2 Orthophosphate (R00425, EC 3.5.4.25). Catalysed by GTP cyclohydrolase II: ribA (ASB7_13210); 3,4-dihydroxy 2-butanone 4-phosphate synthase / GTP cyclohydrolase II: ribB (ASB7_11610).
(2) 2,5-Diamino-6-(5-phospho-D-ribosylamino)pyrimidin-4(3H)-one <=> 5-Amino-6-(5'-phosphoribosylamino)uracil. 2,5-Diamino-6-(5-phospho-D-ribosylamino)pyrimidin-4(3H)-one + H2O <=> 5-Amino-6-(5'-phosphoribosylamino)uracil + Ammonia (R03459, EC 3.5.4.26). Catalysed by diaminohydroxyphosphoribosylaminopyrimidine deaminase / 5-amino-6-(5-phosphoribosylamino)uracil reductase: ASB7_06860.
(3) 5-Amino-6-(5'-phosphoribosylamino)uracil <=> 5-Amino-6-(5'-phospho-D-ribitylamino)uracil. 5-Amino-6-(5'-phospho-D-ribitylamino)uracil + NADP+ <=> 5-Amino-6-(5'-phosphoribosylamino)uracil + NADPH + H+ (R03458, EC 1.1.1.193). Catalysed by diaminohydroxyphosphoribosylaminopyrimidine deaminase / 5-amino-6-(5-phosphoribosylamino)uracil reductase: ASB7_06860.
(4) 5-Amino-6-(5'-phospho-D-ribitylamino)uracil <=> 5-Amino-6-(1-D-ribitylamino)uracil. Reaction R07280. No gene is listed for this step.
(5) New starting compound: D-Ribulose 5-phosphate <=> L-3,4-Dihydroxybutan-2-one 4-phosphate. D-Ribulose 5-phosphate <=> L-3,4-Dihydroxybutan-2-one 4-phosphate + Formate (R07281, EC 4.1.99.12). Catalysed by 3,4-dihydroxy 2-butanone 4-phosphate synthase / GTP cyclohydrolase II: ribB.
(6) 5-Amino-6-(1-D-ribitylamino)uracil + L-3,4-Dihydroxybutan-2-one 4-phosphate <=> 6,7-Dimethyl-8-(D-ribityl)lumazine. 5-Amino-6-(1-D-ribitylamino)uracil + L-3,4-Dihydroxybutan-2-one 4-phosphate <=> 6,7-Dimethyl-8-(D-ribityl)lumazine + 2 H2O + Orthophosphate (R04457, EC 2.5.1.78). Catalysed by 6,7-dimethyl-8-ribityllumazine synthase: ribH (ASB7_10370).
(7) 6,7-Dimethyl-8-(D-ribityl)lumazine <=> Riboflavin. 2 6,7-Dimethyl-8-(D-ribityl)lumazine <=> Riboflavin + 5-Amino-6-(1-D-ribitylamino)uracil (R00066, EC 2.5.1.9). Catalysed by riboflavin synthase: ASB7_01120.
(8) Riboflavin <=> FMN. ATP + Riboflavin <=> ADP + FMN (R00549, EC 2.7.1.26). Catalysed by riboflavin kinase / FMN adenylyltransferase: ASB7_13410.
(9) FMN <=> FAD. ATP + FMN <=> Diphosphate + FAD (R00161, EC 2.7.7.2). Catalysed by riboflavin kinase / FMN adenylyltransferase: ASB7_13410.

## Heme biosynthesis, plants and bacteria, glutamate => heme (module M00121, partly present)
(1) L-Glutamate <=> L-Glutamyl-tRNA(Glu). tRNA(Glu) + L-Glutamate + ATP <=> L-Glutamyl-tRNA(Glu) + Diphosphate + AMP (R05578, EC 6.1.1.17). Catalysed by glutamyl-tRNA synthetase: gltX2 (ASB7_05570), gltX1 (ASB7_05680).
(2) L-Glutamyl-tRNA(Glu) <=> (S)-4-Amino-5-oxopentanoate. L-Glutamyl-tRNA(Glu) + NADPH + H+ <=> (S)-4-Amino-5-oxopentanoate + tRNA(Glu) + NADP+ (R04109, EC 1.2.1.70). Catalysed by glutamyl-tRNA reductase: hemA (ASB7_12700).
(3) (S)-4-Amino-5-oxopentanoate <=> 5-Aminolevulinate. 5-Aminolevulinate <=> (S)-4-Amino-5-oxopentanoate (R02272, EC 5.4.3.8). Catalysed by glutamate-1-semialdehyde 2,1-aminomutase: hemL (ASB7_06500).
(4) 5-Aminolevulinate <=> Porphobilinogen. 2 5-Aminolevulinate <=> Porphobilinogen + 2 H2O (R00036, EC 4.2.1.24). Catalysed by porphobilinogen synthase: hemB (ASB7_02390).
(5) Porphobilinogen <=> Hydroxymethylbilane. 4 Porphobilinogen + H2O <=> Hydroxymethylbilane + 4 Ammonia (R00084, EC 2.5.1.61). Catalysed by hydroxymethylbilane synthase: hemC (ASB7_12730).
(6) Hydroxymethylbilane <=> Uroporphyrinogen III. Reaction R03165. No gene is listed for this step.
(7) Uroporphyrinogen III <=> Coproporphyrinogen III. Uroporphyrinogen III <=> Coproporphyrinogen III + 4 CO2 (R03197, EC 4.1.1.37). Catalysed by uroporphyrinogen decarboxylase: hemE (ASB7_13110).
(8) Coproporphyrinogen III <=> Protoporphyrinogen IX. Coproporphyrinogen III + 2 S-Adenosyl-L-methionine <=> Protoporphyrinogen IX + 2 CO2 + 2 L-Methionine + 2 5'-Deoxyadenosine (R06895, EC 1.3.98.3). Catalysed by oxygen-independent coproporphyrinogen III oxidase: hemN (ASB7_08850).
(9) Protoporphyrinogen IX => Protoporphyrin. Protoporphyrinogen IX + 3 Acceptor <=> Protoporphyrin + 3 Reduced acceptor (R12605, EC 1.3.99.-). Catalysed by protoporphyrinogen IX oxidase: ASB7_14150.
(10) Protoporphyrin <=> Heme. Protoporphyrin + Fe2+ <=> Heme + 2 H+ (R00310, EC 4.98.1.1). Catalysed by protoporphyrin/coproporphyrin ferrochelatase: hemH (ASB7_08190).

## C5 isoprenoid biosynthesis, non-mevalonate pathway (module M00096, partly present)
(1) D-Glyceraldehyde 3-phosphate + Pyruvate <=> 1-Deoxy-D-xylulose 5-phosphate. Pyruvate + D-Glyceraldehyde 3-phosphate <=> 1-Deoxy-D-xylulose 5-phosphate + CO2 (R05636, EC 2.2.1.7). Catalysed by 1-deoxy-D-xylulose-5-phosphate synthase: dxs (ASB7_03300).
(2) 1-Deoxy-D-xylulose 5-phosphate <=> 2-C-Methyl-D-erythritol 4-phosphate. 2-C-Methyl-D-erythritol 4-phosphate + NADP+ <=> 1-Deoxy-D-xylulose 5-phosphate + NADPH + H+ (R05688, EC 1.1.1.267). Catalysed by 1-deoxy-D-xylulose-5-phosphate reductoisomerase: dxr (ASB7_11500).
(3) 2-C-Methyl-D-erythritol 4-phosphate <=> 4-(Cytidine 5'-diphospho)-2-C-methyl-D-erythritol. 2-C-Methyl-D-erythritol 4-phosphate + CTP <=> 4-(Cytidine 5'-diphospho)-2-C-methyl-D-erythritol + Diphosphate (R05633, EC 2.7.7.60). Catalysed by 2-C-methyl-D-erythritol 4-phosphate cytidylyltransferase / 2-C-methyl-D-erythritol 2,4-cyclodiphosphate synthase: ispDF (ASB7_11390).
(4) 4-(Cytidine 5'-diphospho)-2-C-methyl-D-erythritol <=> 2-Phospho-4-(cytidine 5'-diphospho)-2-C-methyl-D-erythritol. 4-(Cytidine 5'-diphospho)-2-C-methyl-D-erythritol + ATP <=> 2-Phospho-4-(cytidine 5'-diphospho)-2-C-methyl-D-erythritol + ADP (R05634, EC 2.7.1.148). Catalysed by 4-diphosphocytidyl-2-C-methyl-D-erythritol kinase: ASB7_14960.
(5) 2-Phospho-4-(cytidine 5'-diphospho)-2-C-methyl-D-erythritol <=> 2-C-Methyl-D-erythritol 2,4-cyclodiphosphate. 2-Phospho-4-(cytidine 5'-diphospho)-2-C-methyl-D-erythritol <=> 2-C-Methyl-D-erythritol 2,4-cyclodiphosphate + CMP (R05637, EC 4.6.1.12). Catalysed by 2-C-methyl-D-erythritol 4-phosphate cytidylyltransferase / 2-C-methyl-D-erythritol 2,4-cyclodiphosphate synthase: ispDF.
(6) 2-C-Methyl-D-erythritol 2,4-cyclodiphosphate <=> 1-Hydroxy-2-methyl-2-butenyl 4-diphosphate. 2-C-Methyl-D-erythritol 2,4-cyclodiphosphate + 2 Reduced ferredoxin <=> 1-Hydroxy-2-methyl-2-butenyl 4-diphosphate + H2O + 2 Oxidized ferredoxin (R08689, EC 1.17.7.1). Catalysed by (E)-4-hydroxy-3-methylbut-2-enyl-diphosphate synthase: ispG (ASB7_00590). Alternatively: 1-Hydroxy-2-methyl-2-butenyl 4-diphosphate + H2O + Oxidized flavodoxin <=> 2-C-Methyl-D-erythritol 2,4-cyclodiphosphate + Reduced flavodoxin (R10859, EC 1.17.7.3). Catalysed by (E)-4-hydroxy-3-methylbut-2-enyl-diphosphate synthase: ispG.
(7) 1-Hydroxy-2-methyl-2-butenyl 4-diphosphate <=> Isopentenyl diphosphate. 1-Hydroxy-2-methyl-2-butenyl 4-diphosphate + 2 Reduced ferredoxin + 2 H+ <=> Isopentenyl diphosphate + 2 Oxidized ferredoxin + H2O (R05884, EC 1.17.7.4). Catalysed by 4-hydroxy-3-methylbut-2-en-1-yl diphosphate reductase: ispH (ASB7_00470).
(8) Isopentenyl diphosphate <=> Dimethylallyl diphosphate. Reaction R01123. No gene is listed for this step.

## Lysine biosynthesis, DAP aminotransferase pathway, aspartate => lysine (module M00527, partly present)
(1) L-Aspartate <=> 4-Phospho-L-aspartate. Reaction R00480 (lysC), as in step 1 of module M00018.
(2) 4-Phospho-L-aspartate <=> L-Aspartate 4-semialdehyde. Reaction R02291 (asd), as in step 2 of module M00018.
(3) L-Aspartate 4-semialdehyde <=> (2S,4S)-4-Hydroxy-2,3,4,5-tetrahydrodipicolinate. L-Aspartate 4-semialdehyde + Pyruvate <=> (2S,4S)-4-Hydroxy-2,3,4,5-tetrahydrodipicolinate + H2O (R10147, EC 4.3.3.7). Catalysed by 4-hydroxy-tetrahydrodipicolinate synthase: dapA (ASB7_10890).
(4) (2S,4S)-4-Hydroxy-2,3,4,5-tetrahydrodipicolinate <=> 2,3,4,5-Tetrahydrodipicolinate. 2,3,4,5-Tetrahydrodipicolinate + NAD+ + H2O <=> (2S,4S)-4-Hydroxy-2,3,4,5-tetrahydrodipicolinate + NADH + H+ (R04198, EC 1.17.1.8). Catalysed by 4-hydroxy-tetrahydrodipicolinate reductase: dapB (ASB7_02510). Alternatively: 2,3,4,5-Tetrahydrodipicolinate + NADP+ + H2O <=> (2S,4S)-4-Hydroxy-2,3,4,5-tetrahydrodipicolinate + NADPH + H+ (R04199, EC 1.17.1.8). Catalysed by 4-hydroxy-tetrahydrodipicolinate reductase: dapB.
(5) 2,3,4,5-Tetrahydrodipicolinate <=> LL-2,6-Diaminoheptanedioate. Reaction R07613. No gene is listed for this step.
(6) LL-2,6-Diaminoheptanedioate <=> meso-2,6-Diaminoheptanedioate (R02735, EC 5.1.1.7). Catalysed by diaminopimelate epimerase: dapF (ASB7_05670).
(7) meso-2,6-Diaminoheptanedioate <=> L-Lysine. meso-2,6-Diaminoheptanedioate <=> L-Lysine + CO2 (R00451, EC 4.1.1.20). Catalysed by diaminopimelate decarboxylase: ASB7_04100.

## Valine/isoleucine biosynthesis, pyruvate => valine / 2-oxobutanoate => isoleucine (module M00019, partly present)
(1) Pyruvate <=> (S)-2-Acetolactate. Reaction R00226. No gene is listed for this step.
(2) (S)-2-Acetolactate <=> 3-Hydroxy-3-methyl-2-oxobutanoic acid (R05071, EC 1.1.1.86). Catalysed by ketol-acid reductoisomerase: ilvC (ASB7_02330).
(3) 3-Hydroxy-3-methyl-2-oxobutanoic acid <=> (R)-2,3-Dihydroxy-3-methylbutanoate. (R)-2,3-Dihydroxy-3-methylbutanoate + NADP+ <=> 3-Hydroxy-3-methyl-2-oxobutanoic acid + NADPH + H+ (R04440, EC 1.1.1.86). Catalysed by ketol-acid reductoisomerase: ilvC.
Alternative to steps 2-3: (S)-2-Acetolactate => (R)-2,3-Dihydroxy-3-methylbutanoate. (R)-2,3-Dihydroxy-3-methylbutanoate + NADP+ <=> (S)-2-Acetolactate + NADPH + H+ (R04439, EC 1.1.1.86). Catalysed by ketol-acid reductoisomerase: ilvC.
(4) (R)-2,3-Dihydroxy-3-methylbutanoate <=> 3-Methyl-2-oxobutanoic acid. Reaction R04441. No gene is listed for this step.
(5) 3-Methyl-2-oxobutanoic acid <=> L-Valine. L-Valine + 2-Oxoglutarate <=> 3-Methyl-2-oxobutanoic acid + L-Glutamate (R01214, EC 2.6.1.42). Catalysed by branched-chain amino acid aminotransferase: ilvE (ASB7_03180).
(6) New starting compound: 2-Oxobutanoate <=> (S)-2-Aceto-2-hydroxybutanoate. Reaction R08648. No gene is listed for this step.
(7) (S)-2-Aceto-2-hydroxybutanoate <=> (R)-3-Hydroxy-3-methyl-2-oxopentanoate (R05069, EC 1.1.1.86). Catalysed by ketol-acid reductoisomerase: ilvC.
(8) (R)-3-Hydroxy-3-methyl-2-oxopentanoate <=> (R)-2,3-Dihydroxy-3-methylpentanoate. (R)-2,3-Dihydroxy-3-methylpentanoate + NADP+ <=> (R)-3-Hydroxy-3-methyl-2-oxopentanoate + NADPH + H+ (R05068, EC 1.1.1.86). Catalysed by ketol-acid reductoisomerase: ilvC.
(9) (R)-2,3-Dihydroxy-3-methylpentanoate <=> (S)-3-Methyl-2-oxopentanoic acid. Reaction R05070. No gene is listed for this step.
(10) (S)-3-Methyl-2-oxopentanoic acid <=> L-Isoleucine. L-Isoleucine + 2-Oxoglutarate <=> (S)-3-Methyl-2-oxopentanoic acid + L-Glutamate (R02199, EC 2.6.1.42). Catalysed by branched-chain amino acid aminotransferase: ilvE.

## Pantothenate biosynthesis, valine/L-aspartate => pantothenate (module M00119, partly present)
(1) L-Valine <=> 3-Methyl-2-oxobutanoic acid. Reaction R01214 (ilvE), as in step 5 of module M00019.
(2) 3-Methyl-2-oxobutanoic acid <=> 2-Dehydropantoate. 5,10-Methylenetetrahydrofolate + 3-Methyl-2-oxobutanoic acid + H2O <=> Tetrahydrofolate + 2-Dehydropantoate (R01226, EC 2.1.2.11). Catalysed by 3-methyl-2-oxobutanoate hydroxymethyltransferase: panB (ASB7_10180).
(3) 2-Dehydropantoate <=> (R)-Pantoate. Reaction R02472. No gene is listed for this step.
(4) New starting compound: L-Aspartate <=> beta-Alanine. L-Aspartate <=> beta-Alanine + CO2 (R00489, EC 4.1.1.11, 4.1.1.15). Catalysed by aspartate 1-decarboxylase: panD (ASB7_11700); glutamate decarboxylase: gadB (ASB7_06990).
(5) (R)-Pantoate + beta-Alanine <=> Pantothenate. ATP + (R)-Pantoate + beta-Alanine <=> AMP + Diphosphate + Pantothenate (R02473, EC 6.3.2.1). Catalysed by pantoate--beta-alanine ligase: panC (ASB7_10400).

## C10-C20 isoprenoid biosynthesis, bacteria (module M00364, partly present)
(1) Dimethylallyl diphosphate + Isopentenyl diphosphate <=> Geranyl diphosphate. Dimethylallyl diphosphate + Isopentenyl diphosphate <=> Diphosphate + Geranyl diphosphate (R01658, EC 2.5.1.1). Catalysed by farnesyl diphosphate synthase: ASB7_11730.
(2) Geranyl diphosphate + Isopentenyl diphosphate <=> trans,trans-Farnesyl diphosphate. Geranyl diphosphate + Isopentenyl diphosphate <=> Diphosphate + trans,trans-Farnesyl diphosphate (R02003, EC 2.5.1.10). Catalysed by farnesyl diphosphate synthase: ASB7_11730.
(3) trans,trans-Farnesyl diphosphate + Isopentenyl diphosphate <=> Geranylgeranyl diphosphate. Reaction R02061. No gene is listed for this step.

## Further reactions
Acetyl-CoA <=> Acetoacetyl-CoA. 2 Acetyl-CoA <=> CoA + Acetoacetyl-CoA (R00238, EC 2.3.1.9). Catalysed by acetyl-CoA C-acetyltransferase: atoB (ASB7_07460).
trans-Anhydromevalonate 5-phosphate <=> Isopentenyl phosphate. trans-Anhydromevalonate 5-phosphate <=> Isopentenyl phosphate + CO2 (R12895, EC 4.1.1.126). Catalysed by flavin prenyltransferase: ubiX (ASB7_14220).
Glycolate + Oxygen <=> Glyoxylate + Hydrogen peroxide (R00475, EC 1.1.3.15). Catalysed by glycolate dehydrogenase FAD-linked subunit: ASB7_01010.
Hydrogen peroxide <=> Oxygen. 2 Hydrogen peroxide <=> Oxygen + 2 H2O (R00009, EC 1.11.1.6). Catalysed by catalase: ASB7_06150, katA (ASB7_11850).
Glycine <=> L-Serine. 5,10-Methylenetetrahydrofolate + Glycine + H2O <=> Tetrahydrofolate + L-Serine (R00945, EC 2.1.2.1). Catalysed by glycine hydroxymethyltransferase: glyA (ASB7_00070).
Demethylmenaquinol <=> Menaquinol. Demethylmenaquinol + S-Adenosyl-L-methionine <=> Menaquinol + S-Adenosyl-L-homocysteine (R09736, EC 2.1.1.163). Catalysed by demethylmenaquinone methyltransferase / 2-methoxy-6-polyprenyl-1,4-benzoquinol methylase: ubiE (ASB7_14160).
4-Hydroxybenzoate + all-trans-Polyprenyl diphosphate <=> 4-Hydroxy-3-polyprenylbenzoate. all-trans-Polyprenyl diphosphate + 4-Hydroxybenzoate <=> 4-Hydroxy-3-polyprenylbenzoate + Diphosphate (R05000, EC 2.5.1.39). Catalysed by 4-hydroxybenzoate polyprenyltransferase: ASB7_06400.
4-Hydroxy-3-polyprenylbenzoate <=> 2-Polyprenylphenol. 2-Polyprenylphenol + CO2 <=> 4-Hydroxy-3-polyprenylbenzoate (R04985, EC 4.1.1.98). Catalysed by 4-hydroxy-3-polyprenylbenzoate decarboxylase: ASB7_08270; flavin prenyltransferase: ubiX.
2-Methoxy-6-all-trans-polyprenyl-1,4-benzoquinol <=> 5-Methoxy-2-methyl-3-(all-trans-polyprenyl)benzene-1,4-diol. S-Adenosyl-L-methionine + 2-Methoxy-6-all-trans-polyprenyl-1,4-benzoquinol <=> S-Adenosyl-L-homocysteine + 5-Methoxy-2-methyl-3-(all-trans-polyprenyl)benzene-1,4-diol (R09737, EC 2.1.1.201). Catalysed by demethylmenaquinone methyltransferase / 2-methoxy-6-polyprenyl-1,4-benzoquinol methylase: ubiE.
D-Mannose 6-phosphate <=> D-Mannose 1-phosphate (R01818, EC 5.4.2.8). Catalysed by phosphomannomutase / phosphoglucomutase: algC (ASB7_12630).
D-Mannose 1-phosphate <=> GDP-mannose. GTP + D-Mannose 1-phosphate <=> Diphosphate + GDP-mannose (R00885, EC 2.7.7.13). Catalysed by mannose-1-phosphate guanylyltransferase: ASB7_05700.
Anthraniloyl-CoA <=> 2-Methylquinolin-4-ol. Anthraniloyl-CoA + 2 Malonyl-CoA <=> 2-Methylquinolin-4-ol + 3 CO2 + 3 CoA (R12049, EC 2.3.1.-). Catalysed by acyl carrier protein: acpP (ASB7_05110).
Indoleglycerol phosphate <=> Indole. Indoleglycerol phosphate <=> Indole + D-Glyceraldehyde 3-phosphate (R02340, EC 4.2.1.20). Catalysed by tryptophan synthase alpha chain: trpA; tryptophan synthase beta chain: trpB.
L-Methionine <=> S-Adenosyl-L-methionine. Orthophosphate + Diphosphate + S-Adenosyl-L-methionine <=> ATP + L-Methionine + H2O (R00177, EC 2.5.1.6). Catalysed by S-adenosylmethionine synthetase: metK (ASB7_12040).
Acetyl-CoA + Oxaloacetate <=> Citrate. Citrate + CoA <=> Acetyl-CoA + H2O + Oxaloacetate (R00351, EC 2.3.3.1). Catalysed by citrate synthase: gltA (ASB7_02840).
Citrate <=> cis-Aconitate. Citrate <=> cis-Aconitate + H2O (R01325, EC 4.2.1.3). Catalysed by aconitate hydratase 2 / 2-methylisocitrate dehydratase: acnB (ASB7_04760).
cis-Aconitate <=> Isocitrate. Isocitrate <=> cis-Aconitate + H2O (R01900, EC 4.2.1.3). Catalysed by aconitate hydratase 2 / 2-methylisocitrate dehydratase: acnB.
Ammonia <=> L-Glutamine. ATP + L-Glutamate + Ammonia <=> ADP + Orthophosphate + L-Glutamine (R00253, EC 6.3.1.2). Catalysed by glutamine synthetase: glnA (ASB7_03740).
L-Glutamine <=> Carbamoyl phosphate. 2 ATP + L-Glutamine + HCO3- + H2O <=> 2 ADP + Orthophosphate + L-Glutamate + Carbamoyl phosphate (R00575, EC 6.3.5.5). Catalysed by carbamoyl-phosphate synthase large subunit: carB (ASB7_14330); carbamoyl-phosphate synthase small subunit: carA (ASB7_04630).
Phenylpyruvate <=> L-Phenylalanine. L-Phenylalanine + 2-Oxoglutarate <=> Phenylpyruvate + L-Glutamate (R00694, EC 2.6.1.1). Catalysed by aspartate aminotransferase: ASB7_01860.
trans,trans-Farnesyl diphosphate <=> di-trans,poly-cis-Undecaprenyl diphosphate. trans,trans-Farnesyl diphosphate + 8 Isopentenyl diphosphate <=> di-trans,poly-cis-Undecaprenyl diphosphate + 8 Diphosphate (R06447, EC 2.5.1.31). Catalysed by undecaprenyl diphosphate synthase: uppS (ASB7_15110).
